Aminobenzoate degradation in Corynebacterium diphtheriae bv. mitis
Subsystem of 1806053.29 (emmamglass/PATHGENN), a genome-scale metabolic model of Corynebacterium diphtheriae bv. mitis. It holds 3 reactions and 6 genes.
The model file names no subsystems; reactions are grouped by the subsystem or pathway that their identifiers have in BiGG, VMH, KEGG or MetaCyc, so a group may be only a fragment of its pathway.
Gene identifiers with a prefix, such as lagg:B0E33_10030, appear to be sequence matches in KEGG and can belong to other species.

reaction | equation | compartment | EC | gene rule | PMID
rxn03869_c: Acylamide aminohydrolase | Benzamide + H2O -> Benzoate + NH3 | cytosol | 3.5.1.4 | lagg:B0E33_10030 or vei:Veis_0353 or cmd:B841_12100 | -
rxn01034_c: Benzoyl phosphate phosphohydrolase | Benzoyl phosphate + H2O -> Phosphate + H+ + Benzoate | cytosol | 3.6.1.7 | cde:CDHC02_1427 or pecq:AD017_30410 | -
rxn03969_c: vanillin:NAD oxidoreductase | Vanillin + H2O + NAD <-> Vanillate + NADH + 2 H+ | cytosol | 1.2.1.67 | phr:C6569_00880 | -

Genes: lagg:B0E33_10030, vei:Veis_0353, cmd:B841_12100, cde:CDHC02_1427, pecq:AD017_30410, phr:C6569_00880